Alternate Carbon Metabolism in Vibrio vulnificus YJ016
Subsystem of KBase model GCF_000009745.1, a genome-scale metabolic model of Vibrio vulnificus YJ016. It holds 4 reactions and 6 genes.
The model file names no subsystems; reactions are grouped by the subsystem or pathway that their identifiers have in BiGG, VMH, KEGG or MetaCyc, so a group may be only a fragment of its pathway.

reaction | equation | compartment | EC | gene rule | PMID
Lactose galactohydrolase | H2O + LACT <-> D-Glucose + Galactose | cytosol | 3.2.1.108, 3.2.1.23 | BJE04_RS16560 and BJE04_RS16395 | -
Amylomaltase (maltohexaose) | Maltose + Maltohexaose <-> D-Glucose + Maltoheptaose | cytosol | 2.4.1.25 | BJE04_RS16160 | -
D-Mannitol-1-phosphate:NAD+ 5-oxidoreductase | NAD + D-mannitol-1-phosphate <-> NADH + H+ + D-fructose-6-phosphate | cytosol | 1.1.1.17 | BJE04_RS02680 | -
Arbutin 6-phosphate glucohydrolase | H2O + Arbutin-6P <-> D-glucose-6-phosphate + Quinol | cytosol | 3.2.1.86 | BJE04_RS13925 and BJE04_RS22930 | -